AGORA2 Staphylococcus aureus PPUKM 775 2009: Vitamin B12 metabolism
Organism: Staphylococcus aureus PPUKM 775 2009
11 reactions and 3 genes.

reaction | equation | compartment | EC | gene rule | PMID
Cobinamide adenyltransferase | ATP + Cobinamide + proton ⇌ Adenosyl cobinamide + triphosphate(5-) | cytosol | 2.5.1.17 | - | -
Adenosyl cobinamide kinase | Adenosyl cobinamide + ATP → Adenosyl cobinamide phosphate + ADP + proton | cytosol | 2.7.1.156 | - | -
Adenosyl cobinamide phosphate guanyltransferase | Adenosyl cobinamide phosphate + GTP + proton → Adenosine-GDP-cobinamide + Diphosphate | cytosol | 2.7.1.156 | - | -
Adenosylcobalamin 5-phosphate synthase | Adenosine-GDP-cobinamide + N1-(alpha-D-ribosyl)-5,6-dimethylbenzimidazole → Adenosylcobalamin + GMP + proton | cytosol | 3.1.3.73 | - | -
cob(I)alamin adenosyltransferase | ATP + Cob(I)alamin + proton ⇌ Adenosylcobalamin + triphosphate(5-) | cytosol | 2.5.1.17 | - | -
protoporphyrinogen oxidase (anaerobic) | 3 Fumarate + Protoporphyrinogen IX → Protoporphyrin + 3 Succinate | cytosol | 1.3.3.4 | - | -
alpha-ribazole 5-phosphate phosphatase | N1-(5-Phospho-alpha-D-ribosyl)-5,6-dimethylbenzimidazole + Water → hydrogenphosphate + N1-(alpha-D-ribosyl)-5,6-dimethylbenzimidazole | cytosol | 3.1.3.- | - | -
S adenosyl L methionine uroporphyrinogen III C methyltransferase | S-Adenosyl-L-methionine + Uroporphyrinogen III ⇌ S-Adenosyl-L-homocysteine + proton + Precorrin 1 | cytosol | - | C769_RS0112825 | -
S adenosyl L methionine precorrin 1 C methyltransferase | S-Adenosyl-L-methionine + Precorrin 1 ⇌ S-Adenosyl-L-homocysteine + dihydrosirohydrochlorin | cytosol | - | C769_RS0112825 | -
sirohydrochlorin dehydrogenase (NAD) | dihydrosirohydrochlorin + Nicotinamide adenine dinucleotide → proton + Nicotinamide adenine dinucleotide - reduced + sirohydrochlorin | cytosol | 1.3.1.76, 2.1.1.107 | 1235278.3.2577_2.peg or 1235278.3.2816_1.peg | -
sirohydrochlorin ferrochelatase | Fe2+ + sirohydrochlorin → 3 proton + Siroheme | cytosol | 2.1.1.107, 1.3.1.76, 4.99.1.4 | - | -